One subsystem of AGORA2 Acinetobacter baumannii OIFC032, a genome-scale metabolic model of Acinetobacter baumannii OIFC032, version 2.01: 3 reactions and 2 genes.

reaction | equation | compartment | EC | gene rule | PMID
nitrate reductase NADH | H+ + NADH + Nitrate -> H2O + NAD+ + Nitrite | cytosol | 1.7.1.1 | 903890.3.3462_34.peg | -
nitrate reductase NADPH | H+ + NADPH + Nitrate -> H2O + NADP+ + Nitrite | cytosol | 1.7.1.3 | 903890.3.3462_34.peg | -
Ureidoglycolate hydrolase | H2O + 2 H+ + (-)-Ureidoglycolate -> CO2 + glyoxylate + 2 Ammonium | cytosol | 3.5.3.19 | ACIN5032_RS20950 | -

Subsystem: Nitrogen metabolism